One subsystem of Lactobacillus collinoides DSM 20515 = JCM 1123 (Tjmoutinho/Lactobacillus), a genome-scale metabolic model of Secundilactobacillus collinoides DSM 20515 = JCM 1123: 41 reactions and 66 genes.
The model file names no subsystems; reactions are grouped by the subsystem or pathway that their identifiers have in BiGG, VMH, KEGG or MetaCyc, so a group may be only a fragment of its pathway.

- ATP + CMP + H+ ⇌ ADP + CDP in the cytosol. ATP:CMP phosphotransferase (EC 2.7.4.14, 2.7.4.25), encoded by 1423733_._3_._peg_._355.
- CDP + trdrd → H2O + dCDP + trdox in the cytosol. 2'-Deoxycytidine diphosphate:oxidized-thioredoxin 2'-oxidoreductase (EC 1.17.4.1), encoded by (1423733_._3_._peg_._1801 or 1423733_._3_._peg_._1802) and (1423733_._3_._peg_._1803 or 1423733_._3_._peg_._1804) and 1423733_._3_._peg_._920.
- ATP + H+ + dCMP ⇌ ADP + dCDP in the cytosol. ATP:dCMP phosphotransferase (EC 2.7.4.14, 2.7.4.25), encoded by 1423733_._3_._peg_._355.
- NADPH + H+ + trdox ⇌ NADP + trdrd in the cytosol. NADPH:oxidized-thioredoxin oxidoreductase (EC 1.6.4.5, 1.8.1.9), encoded by 1423733_._3_._peg_._2972 or 1423733_._3_._peg_._3040 or 1423733_._3_._peg_._3041.
- CTP + trdrd → H2O + dCTP + trdox in the cytosol. 2'-Deoxyuridine 5'-triphosphate:oxydized-thioredoxin 2'-oxidoreductase (EC 1.17.4.2), encoded by 1423733_._3_._peg_._1347 or 1423733_._3_._peg_._1348.
- UTP + trdrd → H2O + dUTP + trdox in the cytosol. 2'-Deoxyuridine 5'-triphosphate:oxydized-thioredoxin 2'-oxidoreductase (EC 1.17.4.2), encoded by 1423733_._3_._peg_._1347 or 1423733_._3_._peg_._1348.
- H2O + dUTP → PPi + 2 H+ + dUMP in the cytosol. dUTP nucleotidohydrolase (EC 3.6.1.19, 3.6.1.23), encoded by (1423733_._3_._peg_._1525 or 1423733_._3_._peg_._1777 or 1423733_._3_._peg_._1778) or (1423733_._3_._peg_._2424 or 1423733_._3_._peg_._2425 or 1423733_._3_._peg_._2426).
- ATP + Deoxyuridine ⇌ ADP + H+ + dUMP in the cytosol. ATP:deoxyuridine 5'-phosphotransferase (EC 2.7.1.21), encoded by 1423733_._3_._peg_._2609.
- ATP + H+ + dUMP ⇌ ADP + dUDP in the cytosol. ATP:dUMP phosphotransferase (EC 2.7.4.4, 2.7.4.9), encoded by 1423733_._3_._peg_._2104 or 1423733_._3_._peg_._54 or 1423733_._3_._peg_._55 or 1423733_._3_._peg_._56 or 1423733_._3_._peg_._57.
- 5-10-Methylenetetrahydrofolate + dUMP → dTMP + Dihydrofolate in the cytosol. 5,10-Methylenetetrahydrofolate:dUMP C-methyltransferase (EC 2.1.1.45), encoded by 1423733_._3_._peg_._338 or 1423733_._3_._peg_._339 or 1423733_._3_._peg_._340.
- ATP + Thymidine ⇌ ADP + H+ + dTMP in the cytosol. ATP:thymidine 5'-phosphotransferase (EC 2.7.1.21), encoded by 1423733_._3_._peg_._2609.
- ATP + H+ + dTMP ⇌ ADP + dTDP in the cytosol. ATP:dTMP phosphotransferase (EC 2.7.4.12, 2.7.4.13, 2.7.4.9), encoded by 1423733_._3_._peg_._1814.
- UDP + trdrd → H2O + dUDP + trdox in the cytosol. 2'-Deoxyuridine 5'-diphosphate:oxidized-thioredoxin 2'-oxidoreductase (EC 1.17.4.1), encoded by (1423733_._3_._peg_._1801 or 1423733_._3_._peg_._1802) and (1423733_._3_._peg_._1803 or 1423733_._3_._peg_._1804) and 1423733_._3_._peg_._920.
- H2O + H+ + dCMP → NH3 + dUMP in the cytosol. dCMP aminohydrolase (EC 3.5.4.12), encoded by 1423733_._3_._peg_._1610.
- H2O + S-Dihydroorotate ⇌ H+ + N-Carbamoyl-L-aspartate in the cytosol. (S)-Dihydroorotate amidohydrolase (EC 3.5.2.3), encoded by 1423733_._3_._peg_._1096.
- ITP + Cytidine ⇌ CMP + H+ + IDP in the cytosol. ITP:cytidine 5'-phosphotransferase (EC 2.7.1.48), encoded by 1423733_._3_._peg_._355.
- ITP + Uridine ⇌ H+ + IDP + UMP in the cytosol. ITP:uridine 5'-phosphotransferase (EC 2.7.1.48), encoded by 1423733_._3_._peg_._4592.
- GTP + Uridine ⇌ GDP + H+ + UMP in the cytosol. GTP:uridine 5'-phosphotransferase (EC 2.7.1.48), encoded by 1423733_._3_._peg_._4592.
- ATP + H+ + UMP ⇌ ADP + UDP in the cytosol. ATP:UMP phosphotransferase (EC 2.7.4.14, 2.7.4.22, 2.7.4.4), encoded by (1423733_._3_._peg_._3282 or 1423733_._3_._peg_._3283) or (1423733_._3_._peg_._2104 or 1423733_._3_._peg_._54 or 1423733_._3_._peg_._55 or 1423733_._3_._peg_._56 or 1423733_._3_._peg_._57).
- ATP + Uridine ⇌ ADP + H+ + UMP in the cytosol. ATP:uridine 5'-phosphotransferase (EC 2.7.1.48), encoded by 1423733_._3_._peg_._4592.
- GTP + Cytidine ⇌ GDP + CMP + H+ in the cytosol. GTP:cytidine 5'-phosphotransferase (EC 2.7.1.-, 2.7.1.48), encoded by 1423733_._3_._peg_._4592.
- H2O + 2',3'-Cyclic CMP → H+ + 3'-CMP in the cytosol. 2',3'-Cyclic CMP 3'-nucleotidohydrolase (EC 3.1.4.16), encoded by 1423733_._3_._peg_._4529.
- H2O + 2',3'-Cyclic UMP → H+ + 3'-UMP in the cytosol. 2',3'-Cyclic UMP 3'-nucleotidohydrolase (EC 3.1.4.16), encoded by 1423733_._3_._peg_._4529.
- H2O + ATP + L-Glutamine + UTP → ADP + Phosphate + L-Glutamate + CTP + 2 H+ in the cytosol. UTP:L-glutamine amido-ligase (ADP-forming) (EC 6.3.4.2), encoded by (1423733_._3_._peg_._2476 or 1423733_._3_._peg_._2477 or 1423733_._3_._peg_._2478) or 1423733_._3_._peg_._1593.
- ATP + NH3 + UTP ⇌ ADP + Phosphate + CTP + 2 H+ in the cytosol. UTP:ammonia ligase(ADP-forming) (EC 6.3.4.2), encoded by (1423733_._3_._peg_._2476 or 1423733_._3_._peg_._2477 or 1423733_._3_._peg_._2478) or 1423733_._3_._peg_._1593.
- H2O + H+ + 5-Methylcytosine → NH3 + Thymine in the cytosol. 5-Methylcytosine aminohydrolase (EC 3.5.4.1), encoded by 1423733_._3_._peg_._996 or 1423733_._3_._peg_._997.
- H2O + 2 ATP + L-Glutamine + H2CO3 → 2 ADP + Phosphate + L-Glutamate + 2 H+ + Carbamoylphosphate in the cytosol. hydrogen-carbonate:L-glutamine amido-ligase (ADP-forming, carbamate-phosphorylating) (EC 6.3.5.5), encoded by (1423733_._3_._peg_._157 or 1423733_._3_._peg_._3744) and (1423733_._3_._peg_._158 or 1423733_._3_._peg_._3742 or 1423733_._3_._peg_._3743).
- L-Aspartate + Carbamoylphosphate → Phosphate + H+ + N-Carbamoyl-L-aspartate in the cytosol. Carbamoyl-phosphate:L-aspartate carbamoyltransferase (EC 2.1.3.2), encoded by 1423733_._3_._peg_._1095 or (1423733_._3_._peg_._4177 or 1423733_._3_._peg_._4178).
- ATP + Cytidine ⇌ ADP + CMP + H+ in the cytosol. ATP:cytidine 5'-phosphotransferase (EC 2.7.1.-, 2.7.1.213, 2.7.1.48), encoded by 1423733_._3_._peg_._4592.
- UTP + Cytidine ⇌ UDP + CMP + H+ in the cytosol. UTP:cytidine 5'-phosphotransferase (EC 2.7.1.48), encoded by 1423733_._3_._peg_._4592.
- H2O + H+ + Deoxycytidine → NH3 + Deoxyuridine in the cytosol. Deoxycytidine aminohydrolase (EC 3.5.4.14, 3.5.4.5), encoded by 1423733_._3_._peg_._3061 or 1423733_._3_._peg_._3062 or 1423733_._3_._peg_._42.
- Phosphate + Deoxyuridine ⇌ Uracil + deoxyribose-1-phosphate in the cytosol. deoxyuridine:orthophosphate 2-deoxy-D-ribosyltransferase (EC 2.4.2.1, 2.4.2.23, 2.4.2.3), encoded by 1423733_._3_._peg_._3844 or (1423733_._3_._peg_._3841 or 1423733_._3_._peg_._3842).
- Uracil + ribose-5-phosphate → H2O + Pseudouridine 5'-phosphate in the cytosol. uracil hydro-lyase (adding D-ribose 5-phosphate;pseudouridine-5'-phosphate-forming) (EC 3.2.-.-, 4.2.1.70), encoded by (1423733_._3_._peg_._363 or 1423733_._3_._peg_._364) and 1423733_._3_._peg_._154.
- Uracil + PRPP → PPi + H+ + UMP in the cytosol. UMP:diphosphate phospho-alpha-D-ribosyltransferase (EC 2.4.2.9), encoded by (1423733_._3_._peg_._155 or 1423733_._3_._peg_._156) and (1423733_._3_._peg_._2600 or 1423733_._3_._peg_._2601).
- Phosphate + Uridine ⇌ Uracil + Ribose 1-phosphate in the cytosol. Uridine:phosphate alpha-D-ribosyltransferase (EC 2.4.2.2, 2.4.2.3), encoded by 1423733_._3_._peg_._3841 or 1423733_._3_._peg_._3842.
- Phosphate + Cytidine ⇌ Cytosine + Ribose 1-phosphate in the cytosol. Cytidine:orthophosphate alpha-D-ribosyltransferase (EC 2.4.2.2), encoded by 1423733_._3_._peg_._3841 or 1423733_._3_._peg_._3842.
- H2O + H+ + Cytosine → NH3 + Uracil in the cytosol. Cytosine aminohydrolase (EC 3.5.4.1), encoded by 1423733_._3_._peg_._996 or 1423733_._3_._peg_._997.
- O2 + S-Dihydroorotate → H2O2 + Orotate in the cytosol. (S)-dihydroorotate:fumarate oxidoreductase (EC 1.3.3.1, 1.3.98.1), encoded by 1423733_._3_._peg_._2165 or 1423733_._3_._peg_._2166.
- PRPP + Orotate → PPi + H+ + Orotidylic acid in the cytosol. Orotidine-5'-phosphate:diphosphate phospho-alpha-D-ribosyl-transferase (EC 2.4.2.10), encoded by 1423733_._3_._peg_._3050 or (1423733_._3_._peg_._3898 or 1423733_._3_._peg_._3899).
- H+ + Orotidylic acid → CO2 + UMP in the cytosol. orotidine-5'-phosphate carboxy-lyase (UMP-forming) (EC 4.1.1.23), encoded by 1423733_._3_._peg_._3051.
- H2O + H+ + Cytidine → NH3 + Uridine in the cytosol. Cytidine aminohydrolase (EC 3.5.4.5), encoded by 1423733_._3_._peg_._3061 or 1423733_._3_._peg_._3062 or 1423733_._3_._peg_._42.

Genes: 1423733_._3_._peg_._355, 1423733_._3_._peg_._1347, 1423733_._3_._peg_._1348, 1423733_._3_._peg_._3051, 1423733_._3_._peg_._996, 1423733_._3_._peg_._997, 1423733_._3_._peg_._1610, 1423733_._3_._peg_._3050, 1423733_._3_._peg_._3898, 1423733_._3_._peg_._3899, 1423733_._3_._peg_._1096, 1423733_._3_._peg_._4592, 1423733_._3_._peg_._4529, 1423733_._3_._peg_._2609, 1423733_._3_._peg_._363, 1423733_._3_._peg_._364, 1423733_._3_._peg_._154, 1423733_._3_._peg_._155, 1423733_._3_._peg_._156, 1423733_._3_._peg_._2600, 1423733_._3_._peg_._2601, 1423733_._3_._peg_._2476, 1423733_._3_._peg_._2477, 1423733_._3_._peg_._2478, 1423733_._3_._peg_._1593, 1423733_._3_._peg_._1095, 1423733_._3_._peg_._4177, 1423733_._3_._peg_._4178, 1423733_._3_._peg_._157, 1423733_._3_._peg_._3744, 1423733_._3_._peg_._158, 1423733_._3_._peg_._3742, 1423733_._3_._peg_._3743, 1423733_._3_._peg_._3841, 1423733_._3_._peg_._3842, 1423733_._3_._peg_._2104, 1423733_._3_._peg_._54, 1423733_._3_._peg_._55, 1423733_._3_._peg_._56, 1423733_._3_._peg_._57, 1423733_._3_._peg_._3061, 1423733_._3_._peg_._3062, 1423733_._3_._peg_._42, 1423733_._3_._peg_._2165, 1423733_._3_._peg_._2166, 1423733_._3_._peg_._1801, 1423733_._3_._peg_._1802, 1423733_._3_._peg_._1803, 1423733_._3_._peg_._1804, 1423733_._3_._peg_._920, 1423733_._3_._peg_._3282, 1423733_._3_._peg_._3283, 1423733_._3_._peg_._3844, 1423733_._3_._peg_._1525, 1423733_._3_._peg_._1777, 1423733_._3_._peg_._1778, 1423733_._3_._peg_._2424, 1423733_._3_._peg_._2425, 1423733_._3_._peg_._2426, 1423733_._3_._peg_._1814, 1423733_._3_._peg_._2972, 1423733_._3_._peg_._3040, 1423733_._3_._peg_._3041, 1423733_._3_._peg_._338, 1423733_._3_._peg_._339, 1423733_._3_._peg_._340

Subsystem: Pyrimidine metabolism